One subsystem of output_orthofinder_from_IAI1 (PaulineGHG/aucomana), a genome-scale metabolic model of an organism or community that the file does not name: 5 reactions and 11 genes.

reaction | equation | compartment | EC | gene rule | PMID
fumarate hydratase (fumarase C),aerobic Class II | (S)-malate <=> H2O + fumarate | cytosol | - | (EcHS_A1687) or (EcHS_A4363) or (EcHS_A1686) | -
fumarate reductase (anaerobic) | a menaquinol + fumarate <=> a menaquinone + succinate | cytosol | - | (EcHS_A4397) or (EcHS_A4398) or (EcHS_A4396) or (EcHS_A4395) | -
propionyl-CoA:succinate-CoA transferase | propanoyl-CoA + succinate <=> propanoate + succinyl-CoA | cytosol | - | EcHS_A3078 | -
methylmalonyl-CoA mutase | (R)-methylmalonyl-CoA <=> succinyl-CoA | cytosol | - | EcHS_A3075 | -
malate dehydrogenase, NAD(P)-binding | (S)-malate + NAD+ <=> oxaloacetate + NADH + H+ | cytosol | - | (EcHS_A3425) or (EcHS_A1564) | -

Genes: EcHS_A1687, EcHS_A4363, EcHS_A1686, EcHS_A3425, EcHS_A1564, EcHS_A3075, EcHS_A4397, EcHS_A4398, EcHS_A4396, EcHS_A4395, EcHS_A3078

Subsystem: pyruvate fermentation to propanoate I